# De Novo Triacylglycerol Biosynthesis TG(18:3(6Z,9Z,12Z)/18:3(9Z,12Z,15Z)/20:1(11Z)) (SMP0090907, PW091927)

Organism: Rattus norvegicus
Category: Metabolic

## Summary
A triglyceride (TG, triacylglycerol, TAG, or triacylglyceride) is an ester derived from glycerol and three fatty acids. Triglycerides are the main constituents of body fat in humans and other animals, as well as vegetable fat. They are also present in the blood to enable the bidirectional transference of adipose fat and blood glucose from the liver, and are a major component of human skin oils (Wikipedia). De novo biosynthesis of triglycerides is also known as the phosphatidic acid pathway, and it is mainly associated with the liver and adipose tissue. All membrane-localized enzymes are coloured dark green in the image. First, dihydroxyacetone phosphate (or glycerone phosphate) from glycolysis is used by the cytosolic enzyme glycerol-3-phosphate dehydrogenase [NAD(+)] to synthesize sn-glycerol 3-phosphate. Second, the mitochondrial outer membrane enzyme glycerol-3-phosphate acyltransferase esterifies an acyl-group to the sn-1 position of sn-glycerol 3-phosphate to form 1-acyl-sn-glycerol 3-phosphate (lysophosphatidic acid or LPA). The next three steps are localized to the endoplasmic reticulum membrane. The enzyme 1-acyl-sn-glycerol-3-phosphate acyltransferase converts LPA into phosphatidic acid (1,2-diacyl-sn-glycerol 3-phosphate) by esterifying an acyl-group to the sn-2 position of the glycerol backbone. Next, magnesium-dependent phosphatidate phosphatase catalyzes the conversion of phosphatidic acid into diacylglycerol. Last, the enzyme diacylglycerol O-acyltransferase synthesizes triacylglycerol from diacylglycerol and a fatty acyl-CoA.

## Proteins
Glycerol-3-phosphate dehydrogenase [NAD(+)] (Gpd1l, D3ZAP9); Glycerol-3-phosphate acyltransferase 2, mitochondrial (Gpat2, D3ZI76); 1-acylglycerol-3-phosphate O-acyltransferase 1; Lipin 2; Diacylglycerol O-acyltransferase 1 (Dgat1, Q9ERM3)

## Metabolites
Coenzyme A; DG(18:3(6Z,9Z,12Z)/18:3(9Z,12Z,15Z)/0:0); Dihydroxyacetone phosphate; Glycerol 3-phosphate; Gondoyl-CoA; Hydrogen Ion; LPA(18:3(6Z,9Z,12Z)/0:0); NAD; NADH; PA(18:3(6Z,9Z,12Z)/18:3(9Z,12Z,15Z)); Phosphate; TG(18:3(6Z,9Z,12Z)/18:3(9Z,12Z,15Z)/20:1(11Z)); Water; alpha-Linolenoyl-CoA; gamma-Linolenoyl-CoA

## Reactions
1. NADH + Dihydroxyacetone phosphate + Hydrogen Ion => NAD + Glycerol 3-phosphate; catalysed by Glycerol-3-phosphate dehydrogenase [NAD(+)], cytoplasmic (Gpd1l)
2. gamma-Linolenoyl-CoA + Glycerol 3-phosphate => Coenzyme A + LPA(18:3(6Z,9Z,12Z)/0:0); catalysed by Glycerol-3-phosphate acyltransferase 2, mitochondrial (Gpat2)
3. Transport: LPA(18:3(6Z,9Z,12Z)/0:0) [Mitochondrial Outer Membrane] => LPA(18:3(6Z,9Z,12Z)/0:0) [Endoplasmic Reticulum Membrane]
4. alpha-Linolenoyl-CoA + LPA(18:3(6Z,9Z,12Z)/0:0) => Coenzyme A + PA(18:3(6Z,9Z,12Z)/18:3(9Z,12Z,15Z)); catalysed by 1-acylglycerol-3-phosphate O-acyltransferase 1
5. Water + PA(18:3(6Z,9Z,12Z)/18:3(9Z,12Z,15Z)) => DG(18:3(6Z,9Z,12Z)/18:3(9Z,12Z,15Z)/0:0) + Phosphate; catalysed by Lipin 2
6. Gondoyl-CoA + DG(18:3(6Z,9Z,12Z)/18:3(9Z,12Z,15Z)/0:0) => Coenzyme A + TG(18:3(6Z,9Z,12Z)/18:3(9Z,12Z,15Z)/20:1(11Z)); catalysed by Diacylglycerol O-acyltransferase (Dgat1)

## Linked pathways
Glycolysis via Dihydroxyacetone phosphate